Sbicolor_v3.1.1_model (samseaver/Biochem_Informed_Mechanistic_Gradient_Opt): Thiamine metabolism
Organism: an organism or community that the file does not name
9 reactions and 3 genes.
The model file names no subsystems; reactions are grouped by the subsystem or pathway that their identifiers have in BiGG, VMH, KEGG or MetaCyc, so a group may be only a fragment of its pathway.

1. 1-Deoxy-D-xylulose-5-phosphate pyruvate-lyase (carboxylating) (rxn03909_d0), EC 2.2.1.7
   Pyruvate + H+ + Glyceraldehyde3-phosphate -> CO2 + 1-deoxy-D-xylulose5-phosphate  (stroma)
   Genes: Sobic.009G135500

2. 5-amino-1-(5-phospho-D-ribosyl)imidazole formate-lyase (decarboxylating, 4-amino-2-methyl-5-phosphomethylpyrimidine-forming) (rxn20643_d0), EC 4.1.99.17
   S-Adenosyl-L-methionine + AIR -> Formate + L-Methionine + 2 H+ + CO + 4-Amino-5-phosphomethyl-2-methylpyrimidine + 5'-Deoxyadenosine  (stroma)
   Genes: Sobic.001G138000

3. ATP:4-amino-2-methyl-5-phosphomethylpyrimidine phosphotransferase (rxn03108_d0_f), EC 2.7.4.7
   ATP + H+ + 4-Amino-5-phosphomethyl-2-methylpyrimidine -> ADP + 4-Amino-2-methyl-5-diphosphomethylpyrimidine  (stroma)
   Genes: Sobic.008G067100 or Sobic.008G067100

4. 2-Methyl-4-amino-5-hydroxymethylpyrimidine-diphosphate:4-methyl-5- (rxn02305_d0_f), EC 2.5.1.3
   4-Methyl-5--2-phosphoethyl-thiazole + 4-Amino-2-methyl-5-diphosphomethylpyrimidine -> PPi + Thiamine phosphate  (stroma)
   Genes: Sobic.008G067100

5. thiamin phosphatase, extracellular (rxn01539_d0), EC 3.1.3.-, 3.1.3.100, 3.1.3.2
   H2O + Thiamine phosphate -> Phosphate + Thiamin  (stroma)

6. 2-Methyl-4-amino-5-hydroxymethylpyrimidine-diphosphate:4-methyl-5- (rxn02305_d0_r), EC 2.5.1.3
   PPi + Thiamine phosphate -> 4-Methyl-5--2-phosphoethyl-thiazole + 4-Amino-2-methyl-5-diphosphomethylpyrimidine  (stroma)
   Genes: Sobic.008G067100

7. ATP:4-amino-2-methyl-5-phosphomethylpyrimidine phosphotransferase (rxn03108_d0_r), EC 2.7.4.7
   ADP + 4-Amino-2-methyl-5-diphosphomethylpyrimidine -> ATP + H+ + 4-Amino-5-phosphomethyl-2-methylpyrimidine  (stroma)
   Genes: Sobic.008G067100 or Sobic.008G067100

8. ATP:4-amino-5-hydroxymethyl-2-methylpyrimidine 5-phosphotransferase (rxn02484_d0_r), EC 2.7.1.49
   ADP + H+ + 4-Amino-5-phosphomethyl-2-methylpyrimidine -> ATP + Toxopyrimidine  (stroma)
   Genes: Sobic.008G067100

9. ATP:4-amino-5-hydroxymethyl-2-methylpyrimidine 5-phosphotransferase (rxn02484_d0_f), EC 2.7.1.49
   ATP + Toxopyrimidine -> ADP + H+ + 4-Amino-5-phosphomethyl-2-methylpyrimidine  (stroma)
   Genes: Sobic.008G067100